A KEGG organism pathway
Organism: Singulisphaera acidiphila (Prokaryotes > Bacteria > Planctomycetota > Singulisphaera)
Genes are placed on KEGG's reference pathway by orthology. The organism may not use every step.

## Reaction sequence 1
1) Pyruvate => (S)-2-Acetolactate. (S)-2-Acetolactate + CO2 <=> 2 Pyruvate (R00226, EC 2.2.1.6). Catalysed by acetolactate synthase I/II/III large subunit: Sinac_1578, Sinac_2269, Sinac_3931, Sinac_6396; acetolactate synthase I/III small subunit: Sinac_4979.
2) (S)-2-Acetolactate <=> 3-Hydroxy-3-methyl-2-oxobutanoic acid (R05071, EC 1.1.1.86). Catalysed by ketol-acid reductoisomerase: Sinac_4978.
3) 3-Hydroxy-3-methyl-2-oxobutanoic acid => (R)-2,3-Dihydroxy-3-methylbutanoate. (R)-2,3-Dihydroxy-3-methylbutanoate + NADP+ <=> 3-Hydroxy-3-methyl-2-oxobutanoic acid + NADPH + H+ (R04440, EC 1.1.1.86). Catalysed by ketol-acid reductoisomerase: Sinac_4978.
- Alternative to steps 2-3: (S)-2-Acetolactate => (R)-2,3-Dihydroxy-3-methylbutanoate. (R)-2,3-Dihydroxy-3-methylbutanoate + NADP+ <=> (S)-2-Acetolactate + NADPH + H+ (R04439, EC 1.1.1.86). Catalysed by ketol-acid reductoisomerase: Sinac_4978.
4) (R)-2,3-Dihydroxy-3-methylbutanoate => 3-Methyl-2-oxobutanoic acid. (R)-2,3-Dihydroxy-3-methylbutanoate <=> 3-Methyl-2-oxobutanoic acid + H2O (R04441, EC 4.2.1.9). Catalysed by dihydroxy-acid dehydratase: Sinac_6188.
5) 3-Methyl-2-oxobutanoic acid <=> L-Valine. L-Valine + 2-Oxoglutarate <=> 3-Methyl-2-oxobutanoic acid + L-Glutamate (R01214, EC 2.6.1.42). Catalysed by branched-chain amino acid aminotransferase: Sinac_5020, Sinac_5243.
6) New starting compound: 2-Oxobutanoate => (S)-2-Aceto-2-hydroxybutanoate. Pyruvate + 2-Oxobutanoate <=> (S)-2-Aceto-2-hydroxybutanoate + CO2 (R08648, EC 2.2.1.6). Catalysed by acetolactate synthase I/II/III large subunit: Sinac_1578, Sinac_2269, Sinac_3931, Sinac_6396; acetolactate synthase I/III small subunit: Sinac_4979.
7) (S)-2-Aceto-2-hydroxybutanoate <=> (R)-3-Hydroxy-3-methyl-2-oxopentanoate (R05069, EC 1.1.1.86). Catalysed by ketol-acid reductoisomerase: Sinac_4978.
8) (R)-3-Hydroxy-3-methyl-2-oxopentanoate => (R)-2,3-Dihydroxy-3-methylpentanoate. (R)-2,3-Dihydroxy-3-methylpentanoate + NADP+ <=> (R)-3-Hydroxy-3-methyl-2-oxopentanoate + NADPH + H+ (R05068, EC 1.1.1.86). Catalysed by ketol-acid reductoisomerase: Sinac_4978.
9) (R)-2,3-Dihydroxy-3-methylpentanoate => (S)-3-Methyl-2-oxopentanoic acid. (R)-2,3-Dihydroxy-3-methylpentanoate <=> (S)-3-Methyl-2-oxopentanoic acid + H2O (R05070, EC 4.2.1.9). Catalysed by dihydroxy-acid dehydratase: Sinac_6188.
10) (S)-3-Methyl-2-oxopentanoic acid <=> L-Isoleucine. L-Isoleucine + 2-Oxoglutarate <=> (S)-3-Methyl-2-oxopentanoic acid + L-Glutamate (R02199, EC 2.6.1.42). Catalysed by branched-chain amino acid aminotransferase: Sinac_5020, Sinac_5243.

## Reaction sequence 2
1) L-Aspartate => 4-Phospho-L-aspartate. ATP + L-Aspartate <=> ADP + 4-Phospho-L-aspartate (R00480, EC 2.7.2.4). Catalysed by aspartate kinase: Sinac_5942.
2) 4-Phospho-L-aspartate => L-Aspartate 4-semialdehyde. L-Aspartate 4-semialdehyde + Orthophosphate + NADP+ <=> 4-Phospho-L-aspartate + NADPH + H+ (R02291, EC 1.2.1.11). Catalysed by aspartate-semialdehyde dehydrogenase: Sinac_3064.
3) L-Aspartate 4-semialdehyde => (2S,4S)-4-Hydroxy-2,3,4,5-tetrahydrodipicolinate. L-Aspartate 4-semialdehyde + Pyruvate <=> (2S,4S)-4-Hydroxy-2,3,4,5-tetrahydrodipicolinate + H2O (R10147, EC 4.3.3.7). Catalysed by 4-hydroxy-tetrahydrodipicolinate synthase: Sinac_5594, Sinac_6291.
4) (2S,4S)-4-Hydroxy-2,3,4,5-tetrahydrodipicolinate => 2,3,4,5-Tetrahydrodipicolinate. 2,3,4,5-Tetrahydrodipicolinate + NAD+ + H2O <=> (2S,4S)-4-Hydroxy-2,3,4,5-tetrahydrodipicolinate + NADH + H+ (R04198, EC 1.17.1.8). Catalysed by 4-hydroxy-tetrahydrodipicolinate reductase: Sinac_4837. Alternatively: 2,3,4,5-Tetrahydrodipicolinate + NADP+ + H2O <=> (2S,4S)-4-Hydroxy-2,3,4,5-tetrahydrodipicolinate + NADPH + H+ (R04199, EC 1.17.1.8). Catalysed by 4-hydroxy-tetrahydrodipicolinate reductase: Sinac_4837.
5) 2,3,4,5-Tetrahydrodipicolinate => LL-2,6-Diaminoheptanedioate. LL-2,6-Diaminoheptanedioate + 2-Oxoglutarate <=> 2,3,4,5-Tetrahydrodipicolinate + L-Glutamate + H2O (R07613, EC 2.6.1.83). Catalysed by LL-diaminopimelate aminotransferase: Sinac_5498.
6) LL-2,6-Diaminoheptanedioate <=> meso-2,6-Diaminoheptanedioate (R02735, EC 5.1.1.7). Catalysed by diaminopimelate epimerase: Sinac_3140.
7) meso-2,6-Diaminoheptanedioate => L-Lysine. meso-2,6-Diaminoheptanedioate <=> L-Lysine + CO2 (R00451, EC 4.1.1.20). Catalysed by diaminopimelate decarboxylase: Sinac_2546.

## Reaction sequence 3
1) Phosphoenolpyruvate + D-Erythrose 4-phosphate => 2-Dehydro-3-deoxy-D-arabino-heptonate 7-phosphate. Phosphoenolpyruvate + D-Erythrose 4-phosphate + H2O <=> 2-Dehydro-3-deoxy-D-arabino-heptonate 7-phosphate + Orthophosphate (R01826, EC 2.5.1.54). Catalysed by 3-deoxy-7-phosphoheptulonate synthase: Sinac_0795, Sinac_1488.
2) 2-Dehydro-3-deoxy-D-arabino-heptonate 7-phosphate => 3-Dehydroquinate. 2-Dehydro-3-deoxy-D-arabino-heptonate 7-phosphate <=> 3-Dehydroquinate + Orthophosphate (R03083, EC 4.2.3.4). Catalysed by 3-dehydroquinate synthase: Sinac_0944, Sinac_3934, Sinac_6403.
3) 3-Dehydroquinate => 3-Dehydroshikimate. 3-Dehydroquinate <=> 3-Dehydroshikimate + H2O (R03084, EC 4.2.1.10). Catalysed by 3-dehydroquinate dehydratase / shikimate dehydrogenase: Sinac_2633.
4) 3-Dehydroshikimate => Shikimate. Shikimate + NADP+ <=> 3-Dehydroshikimate + NADPH + H+ (R02413, EC 1.1.1.25). Catalysed by 3-dehydroquinate dehydratase / shikimate dehydrogenase: Sinac_2633.
5) Shikimate => Shikimate 3-phosphate. ATP + Shikimate <=> ADP + Shikimate 3-phosphate (R02412, EC 2.7.1.71). Catalysed by shikimate kinase: Sinac_2634.
6) Shikimate 3-phosphate => 5-O-(1-Carboxyvinyl)-3-phosphoshikimate. Phosphoenolpyruvate + Shikimate 3-phosphate <=> Orthophosphate + 5-O-(1-Carboxyvinyl)-3-phosphoshikimate (R03460, EC 2.5.1.19). Catalysed by 3-phosphoshikimate 1-carboxyvinyltransferase: Sinac_5675.
7) 5-O-(1-Carboxyvinyl)-3-phosphoshikimate => Chorismate. 5-O-(1-Carboxyvinyl)-3-phosphoshikimate <=> Chorismate + Orthophosphate (R01714, EC 4.2.3.5). Catalysed by chorismate synthase: Sinac_5970.

## Reaction sequence 4
1) Glycerone phosphate <=> D-Glyceraldehyde 3-phosphate. D-Glyceraldehyde 3-phosphate <=> Glycerone phosphate (R01015, EC 5.3.1.1). Catalysed by triosephosphate isomerase (TIM): Sinac_1489.
2) D-Glyceraldehyde 3-phosphate <=> 3-Phospho-D-glyceroyl phosphate. D-Glyceraldehyde 3-phosphate + Orthophosphate + NAD+ <=> 3-Phospho-D-glyceroyl phosphate + NADH + H+ (R01061, EC 1.2.1.12). Catalysed by glyceraldehyde 3-phosphate dehydrogenase (phosphorylating): Sinac_3212.
3) 3-Phospho-D-glyceroyl phosphate <=> 3-Phospho-D-glycerate. ATP + 3-Phospho-D-glycerate <=> ADP + 3-Phospho-D-glyceroyl phosphate (R01512, EC 2.7.2.3). Catalysed by phosphoglycerate kinase: Sinac_3211.
4) 3-Phospho-D-glycerate <=> 2-Phospho-D-glycerate. 2-Phospho-D-glycerate <=> 3-Phospho-D-glycerate (R01518, EC 5.4.2.11, 5.4.2.12). Catalysed by 2,3-bisphosphoglycerate-dependent phosphoglycerate mutase: Sinac_1498; 2,3-bisphosphoglycerate-independent phosphoglycerate mutase: Sinac_1438, Sinac_5943.
5) 2-Phospho-D-glycerate <=> Phosphoenolpyruvate. 2-Phospho-D-glycerate <=> Phosphoenolpyruvate + H2O (R00658, EC 4.2.1.11). Catalysed by enolase 1/2/3: Sinac_7302, Sinac_7515.
6) Phosphoenolpyruvate => Pyruvate. ATP + Pyruvate <=> ADP + Phosphoenolpyruvate (R00200, EC 2.7.1.40). Catalysed by pyruvate kinase: Sinac_7363.

## Reaction sequence 5
1) L-Glutamate => N-Acetyl-L-glutamate. Acetyl-CoA + L-Glutamate <=> CoA + N-Acetyl-L-glutamate (R00259, EC 2.3.1.1). Catalysed by amino-acid N-acetyltransferase: Sinac_5033; glutamate N-acetyltransferase / amino-acid N-acetyltransferase: Sinac_2653.
2) N-Acetyl-L-glutamate => N-Acetyl-L-glutamate 5-phosphate. ATP + N-Acetyl-L-glutamate <=> ADP + N-Acetyl-L-glutamate 5-phosphate (R02649, EC 2.7.2.8). Catalysed by acetylglutamate kinase: Sinac_2645.
3) N-Acetyl-L-glutamate 5-phosphate => N-Acetyl-L-glutamate 5-semialdehyde. N-Acetyl-L-glutamate 5-semialdehyde + Orthophosphate + NADP+ <=> N-Acetyl-L-glutamate 5-phosphate + NADPH + H+ (R03443, EC 1.2.1.38). Catalysed by N-acetyl-gamma-glutamyl-phosphate reductase: Sinac_5353.
4) N-Acetyl-L-glutamate 5-semialdehyde => N-Acetylornithine. N-Acetylornithine + 2-Oxoglutarate <=> N-Acetyl-L-glutamate 5-semialdehyde + L-Glutamate (R02283, EC 2.6.1.11). Catalysed by acetylornithine/N-succinyldiaminopimelate aminotransferase: Sinac_2646.
5) N-Acetylornithine => L-Ornithine. N-Acetylornithine + L-Glutamate <=> L-Ornithine + N-Acetyl-L-glutamate (R02282, EC 2.3.1.35). Catalysed by glutamate N-acetyltransferase / amino-acid N-acetyltransferase: Sinac_2653.

## Reaction sequence 6
1) D-Fructose 6-phosphate + D-Glyceraldehyde 3-phosphate <=> D-Erythrose 4-phosphate + D-Xylulose 5-phosphate (R01067, EC 2.2.1.1). Catalysed by transketolase: Sinac_2018, Sinac_3354, Sinac_3355.
2) D-Erythrose 4-phosphate + D-Fructose 6-phosphate <=> Sedoheptulose 7-phosphate + D-Glyceraldehyde 3-phosphate. Sedoheptulose 7-phosphate + D-Glyceraldehyde 3-phosphate <=> D-Erythrose 4-phosphate + D-Fructose 6-phosphate (R08575, EC 2.2.1.2). Catalysed by transaldolase: Sinac_0959, Sinac_2022.
3) Sedoheptulose 7-phosphate + D-Glyceraldehyde 3-phosphate <=> D-Ribose 5-phosphate + D-Xylulose 5-phosphate (R01641, EC 2.2.1.1). Catalysed by transketolase: Sinac_2018, Sinac_3354, Sinac_3355.
4) D-Xylulose 5-phosphate <=> D-Ribulose 5-phosphate. D-Ribulose 5-phosphate <=> D-Xylulose 5-phosphate (R01529, EC 5.1.3.1). Catalysed by ribulose-phosphate 3-epimerase: Sinac_3210.
5) D-Ribulose 5-phosphate <=> D-Ribose 5-phosphate. D-Ribose 5-phosphate <=> D-Ribulose 5-phosphate (R01056, EC 5.3.1.6). Catalysed by ribose 5-phosphate isomerase A: Sinac_1722; ribose 5-phosphate isomerase B: Sinac_2019.

## Reaction sequence 7
1) Oxaloacetate + Acetyl-CoA => Citrate. Citrate + CoA <=> Acetyl-CoA + H2O + Oxaloacetate (R00351, EC 2.3.3.1, 2.3.3.5). Catalysed by citrate synthase: Sinac_2388, Sinac_5364.
2) Citrate => Isocitrate. Citrate <=> cis-Aconitate + H2O (R01325, EC 4.2.1.3). Catalysed by aconitate hydratase: Sinac_6551. Then: Isocitrate <=> cis-Aconitate + H2O (R01900, EC 4.2.1.3). Catalysed by aconitate hydratase: Sinac_6551. Alternatively: Citrate <=> Isocitrate (R01324, EC 4.2.1.3). Catalysed by aconitate hydratase: Sinac_6551.
3) Isocitrate => 2-Oxoglutarate. Isocitrate + NAD+ <=> 2-Oxoglutarate + CO2 + NADH + H+ (R00709, EC 1.1.1.41). Catalysed by isocitrate dehydrogenase (NAD+): Sinac_3090, Sinac_7227.

## Reaction sequence 8
1) L-Glutamate => L-Glutamyl 5-phosphate. ATP + L-Glutamate <=> ADP + L-Glutamyl 5-phosphate (R00239, EC 2.7.2.11). Catalysed by glutamate 5-kinase: Sinac_2275.
2) L-Glutamyl 5-phosphate => L-Glutamate 5-semialdehyde. L-Glutamate 5-semialdehyde + Orthophosphate + NADP+ <=> L-Glutamyl 5-phosphate + NADPH + H+ (R03313, EC 1.2.1.41). Catalysed by glutamate-5-semialdehyde dehydrogenase: Sinac_6819.
3) L-Glutamate 5-semialdehyde => (S)-1-Pyrroline-5-carboxylate. L-Glutamate 5-semialdehyde <=> (S)-1-Pyrroline-5-carboxylate + H2O (R03314). Non-enzymatic.
4) (S)-1-Pyrroline-5-carboxylate => L-Proline. L-Proline + NADP+ <=> (S)-1-Pyrroline-5-carboxylate + NADPH + H+ (R01251, EC 1.5.1.2). Catalysed by pyrroline-5-carboxylate reductase: Sinac_2342.

## Reaction sequence 9
1) Carbamoyl phosphate + L-Ornithine => L-Citrulline. Carbamoyl phosphate + L-Ornithine <=> Orthophosphate + L-Citrulline (R01398, EC 2.1.3.3). Catalysed by ornithine carbamoyltransferase: Sinac_2647.
2) L-Citrulline + L-Aspartate => N-(L-Arginino)succinate. ATP + L-Citrulline + L-Aspartate <=> AMP + Diphosphate + N-(L-Arginino)succinate (R01954, EC 6.3.4.5). Catalysed by argininosuccinate synthase: Sinac_5940.
3) N-(L-Arginino)succinate => L-Arginine + Fumarate. N-(L-Arginino)succinate <=> Fumarate + L-Arginine (R01086, EC 4.3.2.1). Catalysed by argininosuccinate lyase: Sinac_0174.

## Reaction sequence 10
1) L-Serine => O-Acetyl-L-serine. L-Serine + Acetyl-CoA <=> O-Acetyl-L-serine + CoA (R00586, EC 2.3.1.30). Catalysed by serine O-acetyltransferase: Sinac_6197.
2) O-Acetyl-L-serine + Hydrogen sulfide => L-Cysteine. O-Acetyl-L-serine + Hydrogen sulfide <=> L-Cysteine + Acetate (R00897, EC 2.5.1.47). Catalysed by cysteine synthase: Sinac_2318, Sinac_2591.

## Reaction sequence 11
1) L-Serine + L-Homocysteine => L-Cystathionine. L-Serine + L-Homocysteine <=> L-Cystathionine + H2O (R01290, EC 4.2.1.22). Catalysed by cystathionine beta-synthase: Sinac_7195.
2) L-Cystathionine => L-Cysteine. L-Cystathionine + H2O <=> L-Cysteine + Ammonia + 2-Oxobutanoate (R01001, EC 4.4.1.1). Catalysed by cystathionine gamma-lyase: Sinac_7194.

## Reaction sequence 12 (genes listed for only part of it)
1) 5-Phospho-alpha-D-ribose 1-diphosphate => 1-(5-Phospho-D-ribosyl)-ATP. 1-(5-Phospho-D-ribosyl)-ATP + Diphosphate <=> ATP + 5-Phospho-alpha-D-ribose 1-diphosphate (R01071, EC 2.4.2.17). Catalysed by ATP phosphoribosyltransferase: Sinac_0861.
2) 1-(5-Phospho-D-ribosyl)-ATP => Phosphoribosyl-AMP. 1-(5-Phospho-D-ribosyl)-ATP + H2O <=> Phosphoribosyl-AMP + Diphosphate (R04035, EC 3.6.1.31). Catalysed by phosphoribosyl-ATP pyrophosphohydrolase: Sinac_5157.
3) Phosphoribosyl-AMP => 5-(5-Phospho-D-ribosylaminoformimino)-1-(5-phosphoribosyl)-imidazole-4-carboxamide. Phosphoribosyl-AMP + H2O <=> 5-(5-Phospho-D-ribosylaminoformimino)-1-(5-phosphoribosyl)-imidazole-4-carboxamide (R04037, EC 3.5.4.19). Catalysed by phosphoribosyl-AMP cyclohydrolase: Sinac_6243.
4) 5-(5-Phospho-D-ribosylaminoformimino)-1-(5-phosphoribosyl)-imidazole-4-carboxamide <=> N-(5'-Phospho-D-1'-ribulosylformimino)-5-amino-1-(5''-phospho-D-ribosyl)-4-imidazolecarboxamide (R04640, EC 5.3.1.16). Catalysed by phosphoribosylformimino-5-aminoimidazole carboxamide ribotide isomerase: Sinac_1218, Sinac_2639.
5) N-(5'-Phospho-D-1'-ribulosylformimino)-5-amino-1-(5''-phospho-D-ribosyl)-4-imidazolecarboxamide => D-erythro-1-(Imidazol-4-yl)glycerol 3-phosphate. N-(5'-Phospho-D-1'-ribulosylformimino)-5-amino-1-(5''-phospho-D-ribosyl)-4-imidazolecarboxamide + L-Glutamine <=> D-erythro-1-(Imidazol-4-yl)glycerol 3-phosphate + 1-(5'-Phosphoribosyl)-5-amino-4-imidazolecarboxamide + L-Glutamate (R04558, EC 4.3.2.10). Catalysed by imidazole glycerol-phosphate synthase subunit HisF: Sinac_5250; imidazole glycerol-phosphate synthase subunit HisH: Sinac_2638.
6) D-erythro-1-(Imidazol-4-yl)glycerol 3-phosphate => 3-(Imidazol-4-yl)-2-oxopropyl phosphate. D-erythro-1-(Imidazol-4-yl)glycerol 3-phosphate <=> 3-(Imidazol-4-yl)-2-oxopropyl phosphate + H2O (R03457, EC 4.2.1.19). Catalysed by imidazoleglycerol-phosphate dehydratase: Sinac_1149.
7) 3-(Imidazol-4-yl)-2-oxopropyl phosphate => L-Histidinol phosphate. L-Histidinol phosphate + 2-Oxoglutarate <=> 3-(Imidazol-4-yl)-2-oxopropyl phosphate + L-Glutamate (R03243, EC 2.6.1.9). Catalysed by histidinol-phosphate aminotransferase: Sinac_1147.
8) L-Histidinol phosphate => L-Histidinol. Reaction R03013. No gene is listed for this step.
9) L-Histidinol => L-Histidinal. L-Histidinol + NAD+ <=> L-Histidinal + NADH + H+ (R03012, EC 1.1.1.23). Catalysed by histidinol dehydrogenase: Sinac_1145.
10) L-Histidinal => L-Histidine. L-Histidinal + H2O + NAD+ <=> L-Histidine + NADH + H+ (R01163, EC 1.1.1.23). Catalysed by histidinol dehydrogenase: Sinac_1145.

## Reaction sequence 13 (genes listed for only part of it)
1) L-Aspartate => 4-Phospho-L-aspartate. Reaction R00480 (Sinac_5942), as in step 1 of reaction sequence 2.
2) 4-Phospho-L-aspartate => L-Aspartate 4-semialdehyde. Reaction R02291 (Sinac_3064), as in step 2 of reaction sequence 2.
3) L-Aspartate 4-semialdehyde => L-Homoserine. L-Homoserine + NAD+ <=> L-Aspartate 4-semialdehyde + NADH + H+ (R01773, EC 1.1.1.3). Catalysed by homoserine dehydrogenase: Sinac_5944. Alternatively: L-Homoserine + NADP+ <=> L-Aspartate 4-semialdehyde + NADPH + H+ (R01775, EC 1.1.1.3). Catalysed by homoserine dehydrogenase: Sinac_5944.
4) L-Homoserine => O-Succinyl-L-homoserine. Reaction R01777. No gene is listed for this step.
5) O-Succinyl-L-homoserine => L-Cystathionine. O-Succinyl-L-homoserine + L-Cysteine <=> L-Cystathionine + Succinate (R03260, EC 2.5.1.48). Catalysed by cystathionine gamma-synthase: Sinac_0075.
6) From the product of step 3: L-Homoserine => O-Phospho-L-homoserine. Reaction R01771. No gene is listed for this step.
7) O-Phospho-L-homoserine => L-Cystathionine. Reaction R13363. No gene is listed for this step.
8) L-Cystathionine => L-Homocysteine. Reaction R01286. No gene is listed for this step.
9) L-Homocysteine => L-Methionine. 5-Methyltetrahydrofolate + L-Homocysteine <=> Tetrahydrofolate + L-Methionine (R00946, EC 2.1.1.13). Catalysed by 5-methyltetrahydrofolate--homocysteine methyltransferase: Sinac_2642, Sinac_6405. Alternatively: 5-Methyltetrahydropteroyltri-L-glutamate + L-Homocysteine <=> Tetrahydropteroyltri-L-glutamate + L-Methionine (R04405, EC 2.1.1.14). Catalysed by 5-methyltetrahydropteroyltriglutamate--homocysteine methyltransferase: Sinac_0899, Sinac_5686.

## Reaction sequence 14
1) Chorismate => Anthranilate. Chorismate + Ammonia <=> Anthranilate + Pyruvate + H2O (R00985, EC 4.1.3.27). Catalysed by anthranilate synthase component I: Sinac_6418. Alternatively: Chorismate + L-Glutamine <=> Anthranilate + Pyruvate + L-Glutamate (R00986, EC 4.1.3.27). Catalysed by anthranilate synthase component I: Sinac_6418.
2) Anthranilate => N-(5-Phospho-D-ribosyl)anthranilate. N-(5-Phospho-D-ribosyl)anthranilate + Diphosphate <=> Anthranilate + 5-Phospho-alpha-D-ribose 1-diphosphate (R01073, EC 2.4.2.18). Catalysed by anthranilate phosphoribosyltransferase: Sinac_5078.
3) N-(5-Phospho-D-ribosyl)anthranilate <=> 1-(2-Carboxyphenylamino)-1-deoxy-D-ribulose 5-phosphate (R03509, EC 5.3.1.24). Catalysed by phosphoribosylanthranilate isomerase: Sinac_1567.
4) 1-(2-Carboxyphenylamino)-1-deoxy-D-ribulose 5-phosphate => Indoleglycerol phosphate. 1-(2-Carboxyphenylamino)-1-deoxy-D-ribulose 5-phosphate <=> Indoleglycerol phosphate + CO2 + H2O (R03508, EC 4.1.1.48). Catalysed by indole-3-glycerol phosphate synthase: Sinac_3701.
5) Indoleglycerol phosphate => L-Tryptophan. L-Serine + Indoleglycerol phosphate <=> L-Tryptophan + D-Glyceraldehyde 3-phosphate + H2O (R02722, EC 4.2.1.20). Catalysed by tryptophan synthase alpha chain: Sinac_1331; tryptophan synthase beta chain: Sinac_1333.

## Reaction sequence 15 (genes listed for only part of it)
1) Pyruvate => (R)-2-Methylmalate. Reaction R07399. No gene is listed for this step.
2) (R)-2-Methylmalate => 2-Methylmaleate. (R)-2-Methylmalate <=> 2-Methylmaleate + H2O (R03896, EC 4.2.1.35). Catalysed by 3-isopropylmalate/(R)-2-methylmalate dehydratase large subunit: Sinac_3733; 3-isopropylmalate/(R)-2-methylmalate dehydratase small subunit: Sinac_3732.
3) 2-Methylmaleate => D-erythro-3-Methylmalate. 2-Methylmaleate + H2O <=> D-erythro-3-Methylmalate (R03898, EC 4.2.1.35). Catalysed by 3-isopropylmalate/(R)-2-methylmalate dehydratase large subunit: Sinac_3733; 3-isopropylmalate/(R)-2-methylmalate dehydratase small subunit: Sinac_3732.
4) D-erythro-3-Methylmalate => 2-Oxobutanoate. 2-Oxobutanoate + CO2 + NADH + H+ <=> D-erythro-3-Methylmalate + NAD+ (R00994, EC 1.1.1.85). Catalysed by 3-isopropylmalate dehydrogenase: Sinac_1400, Sinac_6684.

## Further reactions
- N-Succinyl-2-L-amino-6-oxoheptanedioate => N-Succinyl-LL-2,6-diaminoheptanedioate. N-Succinyl-LL-2,6-diaminoheptanedioate + 2-Oxoglutarate <=> N-Succinyl-2-L-amino-6-oxoheptanedioate + L-Glutamate (R04475, EC 2.6.1.17). Catalysed by acetylornithine/N-succinyldiaminopimelate aminotransferase: Sinac_2646.
- L-Threonine => 2-Oxobutanoate. L-Threonine <=> 2-Oxobutanoate + Ammonia (R00996, EC 4.3.1.19). Catalysed by threonine dehydratase: Sinac_1009, Sinac_4341.
- L-Methionine => S-Adenosyl-L-methionine. Orthophosphate + Diphosphate + S-Adenosyl-L-methionine <=> ATP + L-Methionine + H2O (R00177, EC 2.5.1.6). Catalysed by S-adenosylmethionine synthetase: Sinac_0567.
- S-Adenosyl-L-homocysteine => S-Ribosyl-L-homocysteine. S-Adenosyl-L-homocysteine + H2O <=> S-Ribosyl-L-homocysteine + Adenine (R00194, EC 3.2.2.9). Catalysed by adenosylhomocysteine nucleosidase: Sinac_2969.
- O-Phospho-L-homoserine => L-Threonine. O-Phospho-L-homoserine + H2O <=> L-Threonine + Orthophosphate (R01466, EC 4.2.3.1). Catalysed by threonine synthase: Sinac_1736, Sinac_4828, Sinac_6665.
- D-Fructose 6-phosphate <=> D-Fructose 1,6-bisphosphate. ATP + D-Fructose 6-phosphate <=> ADP + D-Fructose 1,6-bisphosphate (R00756, EC 2.7.1.11). Catalysed by ATP-dependent phosphofructokinase / diphosphate-dependent phosphofructokinase: Sinac_1625, Sinac_3772, Sinac_7072.
- 3-Phospho-D-glycerate <=> 3-Phosphonooxypyruvate. 3-Phospho-D-glycerate + NAD+ <=> 3-Phosphonooxypyruvate + NADH + H+ (R01513, EC 1.1.1.95). Catalysed by D-3-phosphoglycerate dehydrogenase / 2-oxoglutarate reductase: Sinac_3166, Sinac_6245.
- Chorismate <=> Prephenate (R01715, EC 5.4.99.5). Catalysed by chorismate mutase / prephenate dehydratase: Sinac_1486.
- Prephenate => Phenylpyruvate. Prephenate <=> Phenylpyruvate + H2O + CO2 (R01373, EC 4.2.1.51). Catalysed by chorismate mutase / prephenate dehydratase: Sinac_1486.
- Phenylpyruvate => L-Phenylalanine. L-Phenylalanine + 2-Oxoglutarate <=> Phenylpyruvate + L-Glutamate (R00694, EC 2.6.1.1, 2.6.1.9). Catalysed by aspartate aminotransferase: Sinac_1388; histidinol-phosphate aminotransferase: Sinac_1147.
- 3-(4-Hydroxyphenyl)pyruvate => L-Tyrosine. L-Tyrosine + 2-Oxoglutarate <=> 3-(4-Hydroxyphenyl)pyruvate + L-Glutamate (R00734, EC 2.6.1.1, 2.6.1.9). Catalysed by aspartate aminotransferase: Sinac_1388; histidinol-phosphate aminotransferase: Sinac_1147.
- L-Arogenate => L-Phenylalanine. L-Arogenate <=> L-Phenylalanine + H2O + CO2 (R00691, EC 4.2.1.51). Catalysed by chorismate mutase / prephenate dehydratase: Sinac_1486.
- D-Ribose 5-phosphate => 5-Phospho-alpha-D-ribose 1-diphosphate. ATP + D-Ribose 5-phosphate <=> AMP + 5-Phospho-alpha-D-ribose 1-diphosphate (R01049, EC 2.7.6.1). Catalysed by ribose-phosphate pyrophosphokinase: Sinac_3055.
- Pyruvate => Oxaloacetate. ATP + Pyruvate + HCO3- <=> ADP + Orthophosphate + Oxaloacetate (R00344, EC 6.4.1.1). Catalysed by pyruvate carboxylase: Sinac_5896.
- 3-Methyl-2-oxobutanoic acid => alpha-Isopropylmalate. alpha-Isopropylmalate + CoA <=> Acetyl-CoA + 3-Methyl-2-oxobutanoic acid + H2O (R01213, EC 2.3.3.13). Catalysed by 2-isopropylmalate synthase: Sinac_6059, Sinac_7282.
- alpha-Isopropylmalate => (2R,3S)-3-Isopropylmalate. (2R,3S)-3-Isopropylmalate <=> alpha-Isopropylmalate (R10170, EC 4.2.1.33). Catalysed by 3-isopropylmalate/(R)-2-methylmalate dehydratase large subunit: Sinac_3733; 3-isopropylmalate/(R)-2-methylmalate dehydratase small subunit: Sinac_3732.
- (2R,3S)-3-Isopropylmalate => 4-Methyl-2-oxopentanoate. (2R,3S)-3-Isopropylmalate + NAD+ <=> 4-Methyl-2-oxopentanoate + CO2 + NADH + H+ (R10052, EC 1.1.1.85). Catalysed by 3-isopropylmalate dehydrogenase: Sinac_1400, Sinac_6684.
- L-Aspartate <=> Oxaloacetate. L-Aspartate + 2-Oxoglutarate <=> Oxaloacetate + L-Glutamate (R00355, EC 2.6.1.1). Catalysed by aspartate aminotransferase: Sinac_1388.
- L-Aspartate => L-Asparagine. ATP + L-Aspartate + L-Glutamine + H2O <=> AMP + Diphosphate + L-Asparagine + L-Glutamate (R00578, EC 6.3.5.4). Catalysed by asparagine synthase (glutamine-hydrolysing): Sinac_0268, Sinac_2476, Sinac_2659, Sinac_3906, Sinac_5187, Sinac_5465.
- L-Glutamate => L-Glutamine. ATP + L-Glutamate + Ammonia <=> ADP + Orthophosphate + L-Glutamine (R00253, EC 6.3.1.2). Catalysed by glutamine synthetase: Sinac_0840, Sinac_4895, Sinac_6086.
- L-Glutamine => L-Glutamate. 2 L-Glutamate + NADP+ <=> L-Glutamine + 2-Oxoglutarate + NADPH + H+ (R00114, EC 1.4.1.13). Catalysed by glutamate synthase (NADPH) large chain: Sinac_4868; glutamate synthase (NADPH) small chain: Sinac_4867.
- L-Threonine <=> Glycine. L-Threonine <=> Glycine + Acetaldehyde (R00751, EC 4.1.2.48). Catalysed by threonine aldolase: Sinac_0027, Sinac_1144.
- Glycine <=> L-Serine. 5,10-Methylenetetrahydrofolate + Glycine + H2O <=> Tetrahydrofolate + L-Serine (R00945, EC 2.1.2.1). Catalysed by glycine hydroxymethyltransferase: Sinac_1162.
- L-Serine => Pyruvate. L-Serine <=> Pyruvate + Ammonia (R00220, EC 4.3.1.19). Catalysed by threonine dehydratase: Sinac_1009, Sinac_4341.
- (S)-1-Pyrroline-5-carboxylate => L-Proline. L-Proline + NAD+ <=> (S)-1-Pyrroline-5-carboxylate + NADH + H+ (R01248, EC 1.5.1.2). Catalysed by pyrroline-5-carboxylate reductase: Sinac_2342.
- O-Phospho-L-serine => L-Cysteine. O-Phospho-L-serine + Hydrogen sulfide <=> L-Cysteine + Orthophosphate (R07274, EC 2.5.1.47). Catalysed by cysteine synthase: Sinac_2318, Sinac_2591.
- L-Histidinol => L-Histidine. L-Histidinol + 2 NAD+ + H2O <=> L-Histidine + 2 NADH + 2 H+ (R01158, EC 1.1.1.23). Catalysed by histidinol dehydrogenase: Sinac_1145.
- L-Leucine <=> 4-Methyl-2-oxopentanoate. L-Leucine + 2-Oxoglutarate <=> 4-Methyl-2-oxopentanoate + L-Glutamate (R01090, EC 2.6.1.42). Catalysed by branched-chain amino acid aminotransferase: Sinac_5020, Sinac_5243.

This pathway is Biosynthesis of amino acids - Singulisphaera acidiphila.
KEGG pathway saci01230
Class: Pathway map

This map presents a modular architecture of the biosynthesis pathways of twenty amino acids, which may be viewed as consisting of the core part and its extensions. The core part is the KEGG module for conversion of three-carbon compounds from glyceraldehyde-3P to pyruvate, together with the pathways around serine and glycine. This KEGG module is the most conserved one in the KEGG MODULE database and is found in almost all the completely sequenced genomes. The extensions are the pathways containing the reaction modules RM001, RM033, RM032, and RM002 for biosynthesis of branched-chain amino acids (left) and basic amino acids (bottom), and the pathways for biosynthesis of histidine and aromatic amino acids (top right). It is interesting to note that the so-called essential amino acids that cannot be synthesized in human and other organisms generally appear in these extensions. Furthermore, the bottom extension of basic amino acids appears to be most divergent containing multiple pathways for lysine biosynthesis and multiple gene sets for arginine biosynthesis.

## Modules complete in this genome
- Lysine biosynthesis, DAP aminotransferase pathway, aspartate => lysine (M00527)
- Valine/isoleucine biosynthesis, pyruvate => valine / 2-oxobutanoate => isoleucine (M00019)
- Cysteine biosynthesis, serine => cysteine (M00021)
- Shikimate pathway, phosphoenolpyruvate + erythrose-4P => chorismate (M00022)
- Ornithine biosynthesis, glutamate => ornithine (M00028)
- Cysteine biosynthesis, homocysteine + serine => cysteine (M00338)
- Citrate cycle, first carbon oxidation, oxaloacetate => 2-oxoglutarate (M00010)
- Glycolysis, core module involving three-carbon compounds (M00002)
- PRPP biosynthesis, ribose-5P => PRPP (M00005)
- Pentose phosphate pathway, non-oxidative phase, fructose-6P => ribose-5P (M00007)
- Proline biosynthesis, glutamate => proline (M00015)
- Isoleucine biosynthesis, threonine => 2-oxobutanoate => isoleucine (M00570)
- Leucine biosynthesis, 2-oxoisovalerate => 2-oxoisocaproate (M00432)
- Arginine biosynthesis, ornithine => arginine (M00844)
